One subsystem of 29361.42 (emmamglass/ProbioticsAndWomensHealth), a genome-scale metabolic model of Faecalimonas nexilis: 5 reactions and 13 genes.
The model file names no subsystems; reactions are grouped by the subsystem or pathway that their identifiers have in BiGG, VMH, KEGG or MetaCyc, so a group may be only a fragment of its pathway.
The model names genes by KEGG entries, such as ppsc:EHS13_21335. These are probably homologs, not this organism's own genes.

- Digalactosylceramide + H2O ⇌ beta D-Galactose + Cerebroside in the cytosol. Digalactosylceramide galactohydrolase (EC 3.2.1.22), encoded by ppsc:EHS13_21335 or rto:RTO_02770 or pjd:Pjdr2_3202.
- 5-acetamido-3,5-dideoxy-D-glycero-beta-D-galacto-non-2-ulopyranosonate + Cerebroside ⇌ GM4 + H2O in the cytosol. Acylneuraminyl hydrolase (EC 3.2.1.18), encoded by rgn:RGna_08355.
- Sulfatide + H2O ⇌ Sulfate + H+ + Cerebroside in the cytosol. Sulfatide sulfohydrolase (EC 3.1.6.1, 3.1.6.8), encoded by vir:X953_15095.
- LacCer + H2O ⇌ Glucocerebroside + alpha-D-Galactose in the cytosol. R06099 (EC 3.2.1.23), encoded by tep:TepRe1_0750 or alus:STSP2_02529 or bhan:CGC63_13210 or blau:DQQ01_07185 or vhl:BME96_15610 or pmw:B2K_29645 or lrs:PX52LOC_03356.
- H2O + Glucocerebroside ⇌ Ceramide + ALPHA-D-GLUCOSE in the cytosol. D-Glucosyl-N-acylsphingosine glucohydrolase (EC 3.2.1.45), encoded by siq:DQ08_08755.

Subsystem: Sphingolipid metabolism